Lipopolysaccharide Biosynthesis / Recycling in Chondromyces crocatus
Subsystem of KBase model GCF_001189295.1, a genome-scale metabolic model of Chondromyces crocatus. It holds 10 reactions.
The model file names no subsystems; reactions are grouped by the subsystem or pathway that their identifiers have in BiGG, VMH, KEGG or MetaCyc, so a group may be only a fragment of its pathway.

reaction | equation | compartment | EC | gene rule | PMID
rxn08708_c0: LPS heptose kinase I (LPS core synthesis) | ATP + heptosyl-heptosyl-kdo2-lipidA → ADP + 4 H+ + phospho-heptosyl-heptosyl-kdo2-lipidA | cytosol | - | - | -
rxn08712_c0: heptosyltransferase III (LPS core synthesis) | ADP-L-glycero-D-manno-heptose + phospho-heptosyl-heptosyl-kdo2-lipidA → ADP + heptosyl-phospho-heptosyl-heptosyl-kdo2-lipidA | cytosol | - | - | -
rxn08709_c0: LPS heptose kinase II (LPS core synthesis) | ATP + heptosyl-phospho-heptosyl-heptosyl-kdo2-lipidA → ADP + H+ + phospho-heptosyl-phospho-heptosyl-heptosyl-kdo2-lipidA | cytosol | - | - | -
rxn08954_c0: 3-deoxy-D-manno-octulosonic acid transferase III (LPS core biosynthesis) | CMP-KDO + phospho-heptosyl-phospho-heptosyl-heptosyl-kdo2-lipidA → CMP + H+ + kdo-phospho-heptosyl-phospho-heptosyl-heptosyl-kdo2-lipidA | cytosol | - | - | -
rxn09225_c0: rhamnosyltransferase I (LPS core biosynthesis) | 4 H+ + dTDP-rhamnose + kdo-phospho-heptosyl-phospho-heptosyl-heptosyl-kdo2-lipidA → dTDP + inner core oligosaccharide lipid A | cytosol | - | - | -
rxn08618_c0: glucosyltransferase I (LPS core synthesis) | UDP-glucose + inner core oligosaccharide lipid A → UDP + 4 H+ + glucosyl-inner core oligosaccharide lipid A | cytosol | - | - | -
rxn08583_c0: galactosyltransferase I (LPS core synthesis) | UDP-glucose + glucosyl-inner core oligosaccharide lipid A → UDP + galactosyl-glucosyl-inner core oligosaccharide lipid A | cytosol | - | - | -
rxn08619_c0: glucosyltransferase II (LPS core synthesis) | UDP-glucose + galactosyl-glucosyl-inner core oligosaccharide lipid A → UDP + glucosyl-galactosyl-glucosyl-inner core oligosaccharide lipid A | cytosol | - | - | -
rxn08620_c0: glucosyltransferase III (LPS core synthesis) | UDP-glucose + glucosyl-galactosyl-glucosyl-inner core oligosaccharide lipid A → UDP + glucosyl-glucosyl-galactosyl-glucosyl-inner core oligosaccharide lipid A | cytosol | - | - | -
rxn08713_c0: heptosyltransferase IV (LPS core synthesis) | ADP-L-glycero-D-manno-heptose + glucosyl-glucosyl-galactosyl-glucosyl-inner core oligosaccharide lipid A → ADP + core oligosaccharide lipid A | cytosol | - | - | -